Path2Models BMID000000140411: Lipopolysaccharide biosynthesis
Organism: Treponema azotonutricium (strain ATCC BAA-888 / DSM 13862 / ZAS-9)
3 reactions and 3 genes.
The model assigns no subsystems; reactions are grouped by the KEGG pathway of their KEGG reaction, so a group may be only a fragment of its pathway. Arrows are two-way because the pipeline did not curate directions.

1. D-glycero-beta-D-manno-heptose-7-phosphate aldose-ketose-isomerase, EC 5.3.1.28
   sedoheptulose 7-phosphate(2-) <=> D-glycero-beta-D-manno-heptose 7-phosphate  (intracellular)
   Genes: TREAZ_1016 or TREAZ_2754

2. ATP:D-glycero-alpha-D-manno-heptose 7-phosphate 1-phosphotransferase, EC 2.7.1.168
   H(+) + D-glycero-alpha-D-manno-heptose 1,7-bisphosphate + ADP <=> ATP + D-glycero-alpha-D-manno-heptose 7-phosphate  (intracellular)
   Genes: TREAZ_0677

3. D-glycero-alpha-D-manno-heptose 7-phosphate aldose-ketose-isomerase, EC 5.3.1.28
   sedoheptulose 7-phosphate(2-) <=> D-glycero-alpha-D-manno-heptose 7-phosphate  (intracellular)
   Genes: TREAZ_1016 or TREAZ_2754

Genes: TREAZ_1016, TREAZ_2754, TREAZ_0677